Model Exported from COBRA Toolbox (emilpaulitz/PCM): Oxidative phosphate pentose cycle
Organism: an organism or community that the file does not name
22 reactions and 10 genes.

1. D-ribose-5-phosphate aldose-ketose-isomerase, EC 5.3.1.6
   D-Ribose 5-phosphate => Ribulose 5-phosphate  (chloroplast)
   Genes: ATShahdara_3G13940

2. D-ribose-5-phosphate aldose-ketose-isomerase (reversible), EC 5.3.1.6
   Ribulose 5-phosphate => D-Ribose 5-phosphate  (chloroplast)
   Genes: ATShahdara_3G13940

3. D-sedoheptulose-7-phosphate:thiamin diphosphate glycolaldehydetransferase (reversible), EC 2.2.1.1
   D-Ribose 5-phosphate + alpha,beta-Dihydroxyethyl-TPP => ThPP, Thiamine pyrophosphate + 2 H+, proton + Sedoheptulose 7-phosphate  (chloroplast)
   Genes: ATShahdara_2G43280

4. D-xylulose-5-phosphate:thiamin diphosphate glycolaldehydetransferase;, EC 2.2.1.1
   ThPP, Thiamine pyrophosphate + 2 H+, proton + Xylulose 5-phosphate => Glyceraldehyde 3-phosphate + alpha,beta-Dihydroxyethyl-TPP  (chloroplast)
   Genes: ATShahdara_2G43280

5. D-xylulose-5-phosphate:thiamin diphosphate glycolaldehydetransferase; (reversible), EC 2.2.1.1
   Glyceraldehyde 3-phosphate + alpha,beta-Dihydroxyethyl-TPP => ThPP, Thiamine pyrophosphate + 2 H+, proton + Xylulose 5-phosphate  (chloroplast)
   Genes: ATShahdara_2G43280

6. D-xylulose-5-phosphate:thiamin diphosphate glycolaldehydetransferase;, EC 2.2.1.1
   ThPP, Thiamine pyrophosphate + 2 H+, proton + Xylulose 5-phosphate => Glyceraldehyde 3-phosphate + alpha,beta-Dihydroxyethyl-TPP  (chloroplast)
   Genes: ATShahdara_3G56120

7. D-xylulose-5-phosphate:thiamin diphosphate glycolaldehydetransferase; (reversible), EC 2.2.1.1
   Glyceraldehyde 3-phosphate + alpha,beta-Dihydroxyethyl-TPP => ThPP, Thiamine pyrophosphate + 2 H+, proton + Xylulose 5-phosphate  (chloroplast)
   Genes: ATShahdara_3G56120

8. D-sedoheptulose-7-phosphate:thiamin diphosphate glycolaldehydetransferase, EC 2.2.1.1
   ThPP, Thiamine pyrophosphate + 2 H+, proton + Sedoheptulose 7-phosphate => D-Ribose 5-phosphate + alpha,beta-Dihydroxyethyl-TPP  (chloroplast)
   Genes: ATShahdara_2G43280

9. D-sedoheptulose-7-phosphate:thiamin diphosphate glycolaldehydetransferase (reversible), EC 2.2.1.1
   D-Ribose 5-phosphate + alpha,beta-Dihydroxyethyl-TPP => ThPP, Thiamine pyrophosphate + 2 H+, proton + Sedoheptulose 7-phosphate  (chloroplast)
   Genes: ATShahdara_3G56120

10. D-sedoheptulose-7-phosphate:thiamin diphosphate glycolaldehydetransferase, EC 2.2.1.1
   ThPP, Thiamine pyrophosphate + 2 H+, proton + Sedoheptulose 7-phosphate => D-Ribose 5-phosphate + alpha,beta-Dihydroxyethyl-TPP  (chloroplast)
   Genes: ATShahdara_3G56120

11. alpha-D-Glucose 6-phosphate ketol-isomerase (reversible), EC 5.3.1.9
   2 H+, proton + beta-D-glucose 6-phosphate => alpha-D-Glucose 6-phosphate  (chloroplast)
   Genes: ATShahdara_4G31530

12. alpha-D-Glucose 6-phosphate ketol-isomerase, EC 5.3.1.9
   alpha-D-Glucose 6-phosphate => 2 H+, proton + beta-D-glucose 6-phosphate  (chloroplast)
   Genes: ATShahdara_4G31530

13. sedoheptulose-7-phosphate:D-glyceraldehyde-3-phosphate glyceronetransferase, EC 2.2.1.2
   2 H+, proton + Glyceraldehyde 3-phosphate + Sedoheptulose 7-phosphate => D-Fructose 6-phosphate + Erythrose 4-phosphate  (chloroplast)
   Genes: ATShahdara_5G21240

14. alpha-D-Glucose 6-phosphate ketol-isomerase (reversible), EC 5.3.1.9
   D-Fructose 6-phosphate => alpha-D-Glucose 6-phosphate  (chloroplast)
   Genes: ATShahdara_4G31530

15. alpha-D-Glucose 6-phosphate ketol-isomerase, EC 5.3.1.9
   alpha-D-Glucose 6-phosphate => D-Fructose 6-phosphate  (chloroplast)
   Genes: ATShahdara_4G31530

16. sedoheptulose-7-phosphate:D-glyceraldehyde-3-phosphate glyceronetransferase (reversible), EC 2.2.1.2
   D-Fructose 6-phosphate + Erythrose 4-phosphate => 2 H+, proton + Glyceraldehyde 3-phosphate + Sedoheptulose 7-phosphate  (chloroplast)
   Genes: ATShahdara_5G21240

17. beta-D-glucose-6-phosphate:NADP+ 1-oxoreductase, EC 1.1.1.49
   NADP+ + beta-D-glucose 6-phosphate => NADPH + H+, proton + Glucono-delta-lactone-6-phosphate  (chloroplast)
   Genes: ATShahdara_1G18130

18. beta-D-glucose-6-phosphate:NADP+ 1-oxoreductase, EC 1.1.1.49
   NADP+ + beta-D-glucose 6-phosphate => NADPH + H+, proton + Glucono-delta-lactone-6-phosphate  (chloroplast)
   Genes: ATShahdara_1G32530

19. beta-D-glucose-6-phosphate:NADP+ 1-oxoreductase, EC 1.1.1.49
   NADP+ + beta-D-glucose 6-phosphate => NADPH + H+, proton + Glucono-delta-lactone-6-phosphate  (chloroplast)
   Genes: ATShahdara_5G20950

20. beta-D-glucose-6-phosphate:NADP+ 1-oxoreductase, EC 1.1.1.49
   NADP+ + beta-D-glucose 6-phosphate => NADPH + H+, proton + Glucono-delta-lactone-6-phosphate  (chloroplast)
   Genes: ATShahdara_5G36050

21. D-Ribulose-5-phosphate 3-epimerase (reversible), EC 5.1.3.1
   Xylulose 5-phosphate => Ribulose 5-phosphate  (chloroplast)
   Genes: ATShahdara_5G60000

22. D-Ribulose-5-phosphate 3-epimerase, EC 5.1.3.1
   Ribulose 5-phosphate => Xylulose 5-phosphate  (chloroplast)
   Genes: ATShahdara_5G60000

Genes: ATShahdara_3G13940, ATShahdara_5G60000, ATShahdara_1G18130, ATShahdara_1G32530, ATShahdara_5G20950, ATShahdara_5G36050, ATShahdara_4G31530, ATShahdara_2G43280, ATShahdara_3G56120, ATShahdara_5G21240